SRR9222105.asm1 (Gibbons-Lab/2021_microbiome_course_data): Energy Production and Conversion
Organism: an organism or community that the file does not name
4 reactions and 3 genes.
The model file names no subsystems; reactions are grouped by the subsystem or pathway that their identifiers have in BiGG, VMH, KEGG or MetaCyc, so a group may be only a fragment of its pathway.

1. Salicin 6-phosphate glucohydrolase (6PHBG2)
   H2O + Salicin 6-phosphate <=> 2-(Hydroxymethyl)phenol + Beta D glucose 6 phosphate  (cytosol)
   Genes: k141_35_15

2. Glyceraldehyde-3-phosphate dehydrogenase (GAPD_1)
   Glyceraldehyde 3-phosphate + NAD+ + Phosphate => 3-Phospho-D-glyceroyl phosphate + NADH + H+  (cytosol)
   Genes: k141_44_46

3. Phosphofructokinase (s7p) (PFK_4)
   ATP + Sedoheptulose 7-phosphate => ADP + Sedoheptulose 1,7-bisphosphate + H+  (cytosol)
   Genes: k141_30_364

4. Succinate dehydrogenase dehydrogenase (menaquinone 8 as acceptor) (SUCD2)
   FAD + 2 H+ + Menaquinone 7 + Succinate => FADH2 + Fumarate + Menaquinol 7  (cytosol)